all_models_refined (auz107/DS_Lab): Pyrimidine biosynthesis (UTP, CTP, dCTP, dUTP and dTTP)
Organism: Aspergillus niger
23 reactions.

1. Carbamoyl-phosphate synthetase, aspartate transcarbamylase, and glutamine amidotransferase
   2 ATP + CO2 + L-Glutamine + 2 H2O => 2 ADP + Carbamoyl phosphate + L-Glutamate + Orthophosphate

2. Aspartate-carbamoyltransferase
   L-Aspartate + Carbamoyl phosphate => N-Carbamoyl-L-aspartate + Orthophosphate

3. Dihydroorotase
   N-Carbamoyl-L-aspartate <=> (S)-Dihydroorotate + H2O

4. Dihydroorotate dehydrogenase
   (S)-Dihydroorotate + Oxygen => Hydrogen peroxide + Orotate

5. Orotate phosphoribosyltransferase 1
   Orotate + 5-Phospho-alpha-D-ribose 1-diphosphate <=> Orotidine 5'-phosphate + Pyrophosphate

6. Orotidine-5'-phosphate decarboxylase (pyrA)
   Orotidine 5'-phosphate => CO2 + UMP

7. Cytidylate kinase
   ADP + UDP <=> ATP + UMP

8. Nucleoside-diphosphate kinase
   ATP + UDP <=> ADP + UTP

9. Adenylate kinase
   AMP + UTP <=> ADP + UDP

10. CTP synthase
   ATP + L-Glutamine + H2O + UTP => ADP + CTP + L-Glutamate + Orthophosphate

11. Nucleoside-diphosphate kinase
   ADP + CTP <=> ATP + CDP

12. Adenylate kinase
   AMP + CTP <=> ADP + CDP

13. Cytidylate kinase
   ADP + CDP <=> ATP + CMP

14. Ribonucleotide reductase, small subunit (alt), beta chain
   CDP + Reduced thioredoxin => dCDP + H2O + Oxidized thioredoxin

15. Nucleoside-diphosphate kinase
   ATP + dCDP <=> ADP + dCTP

16. Nucleoside-phosphate kinase/ATP:UMP-CMP phosphotransferase/cytidylate kinase
   ATP + dCMP <=> ADP + dCDP

17. CTP synthase
   ATP + NH3 + UTP => ADP + CTP + Orthophosphate

18. Ribonucleotide reductase, small subunit (alt), beta chain
   Reduced thioredoxin + UDP => dUDP + H2O + Oxidized thioredoxin

19. Nucleoside-diphosphate kinase
   ATP + dUDP <=> ADP + dUTP

20. Uridylate kinase
   ATP + dUMP <=> ADP + dUDP

21. Thymidylate synthase
   dUMP + 5,10-Methylenetetrahydrofolate => 7,8-Dihydrofolate + dTMP

22. dTMP kinase/thymidylate kinase
   ATP + dTMP <=> ADP + dTDP

23. Nucleoside-diphosphate kinase
   ATP + dTDP <=> ADP + dTTP